L-lysine biosynthesis III in Acidaminococcus fermentans DSM 20731
Subsystem of Generated by homology with MetaCyc database (JunGeng/Microbiota-D3), a genome-scale metabolic model of Acidaminococcus fermentans DSM 20731. It holds 6 reactions and 6 genes.

reaction | equation | compartment | EC | gene rule | PMID
4-hydroxy-tetrahydrodipicolinate synthase | L-aspartate 4-semialdehyde + pyruvate -> (2S,4S)-4-hydroxy-2,3,4,5-tetrahydrodipicolinate + H+ + H2O | system | 4.3.3.7 | dapA [WP_012938541.1] | 20503968
4-hydroxy-tetrahydrodipicolinate reductase | (2S,4S)-4-hydroxy-2,3,4,5-tetrahydrodipicolinate + NADH-P-OR-NOP + H+ -> (S)-2,3,4,5-tetrahydrodipicolinate + NAD(P)+ + H2O | system | 1.17.1.8 | dapB [WP_012938544.1] | 4378965
meso-diaminopimelate D-dehydrogenase;meso-diaminopimelate dehydrogenase | meso-diaminopimelate + NADP+ + H2O <-> ammonium + L-alpha-amino-epsilon-keto-pimelate + NADPH + H+ | system | 1.4.1.16 | ACFER_RS05140 [WP_012938351.1] | -
diaminopimelate decarboxylase | meso-diaminopimelate + H+ -> CO2 + L-lysine | system | 4.1.1.20 | ACFER_RS08310 [WP_012938973.1] | -
aspartate kinase;aspartokinase | ATP + L-aspartate -> ADP + L-aspartyl-4-phosphate | system | 2.7.2.4 | dapG [WP_012938542.1] | -
aspartate semialdehyde dehydrogenase;aspartate-beta-semialdehyde dehydrogenase;aspartate-semialdehyde dehydrogenase | L-aspartate 4-semialdehyde + NADP+ + phosphate <-> L-aspartyl-4-phosphate + NADPH + H+ | system | 1.2.1.11 | ACFER_RS06100 [WP_012938543.1] | -